Path2Models BMID000000142167: D-Alanine metabolism
Organism: Crinalium epipsammum PCC 9333
2 reactions and 3 genes.
The model assigns no subsystems; reactions are grouped by the KEGG pathway of their KEGG reaction, so a group may be only a fragment of its pathway. Arrows are two-way because the pipeline did not curate directions.

- H(+) + D-alanyl-D-alanine + ADP + phosphate ⇌ 2 D-alanine zwitterion + ATP in the intracellular. D-alanine:D-alanine ligase (ADP-forming) (EC 6.3.2.4), encoded by Cri9333_2046 or Cri9333_2375. KEGG R01150.
- D-alanine zwitterion ⇌ L-alanine zwitterion in the intracellular. alanine racemase (EC 5.1.1.1), encoded by Cri9333_3744. KEGG R00401.

Genes: Cri9333_2046, Cri9333_2375, Cri9333_3744